Pathway: beta-Lactam resistance - Alteromonas mediterranea 615
KEGG pathway amh01501
Organism: Alteromonas mediterranea 615 (Prokaryotes > Bacteria > other Gammaproteobacteria > Alteromonas)
Genes are placed on KEGG's reference pathway by orthology. The organism may not use every step.
Class: Human Diseases > Drug resistance: antimicrobial

The beta-lactam antibiotics are the most widely used group of antibiotics, which exert their effect by interfering with the structural crosslinking of peptidoglycans in bacterial cell walls. Over the past decades, a rapid increase in the number of beta-lactam-resistant clinical isolates is observed. Bacterial resistance to beta-lactam antibiotics can be achieved by any of the following strategies: producing inactivating enzymes called beta-lactamases, altering the beta-lactam targets of penicillin-binding proteins (PBPs), reducing transport of beta-lactams into the periplasmic space via changes in porins, and using the mechanisms for exclusion of beta-lactams by way of efflux pumps. Resistance may result from intrinsic properties of organisms, through gene mutations, and through plasmid- and transposon-specified genes.

[Interactions and regulation (reference wiring, genes placed by orthology)]
I633_08505 [nagZ] indirectly inhibits I633_14945 [blaI].
I633_20115 [ampC] inhibits beta-Lactam antibiotics.
beta-Lactam antibiotics inhibits I633_02320 [mrcA], I633_15645 [ftsI] and the complex of I633_01025 [acrB] + I633_01020 [acrA]/I633_03470 [acrA]/I633_11980 [acrA] + I633_03195 [tolC].
beta-Lactam antibiotics indirectly activates I633_03120 [ampG].
beta-Lactam antibiotics activates I633_14950 [blaR1].
I633_14950 [blaR1] inhibits I633_14945 [blaI].
I633_03120 [ampG] indirectly activates I633_08505 [nagZ].
I633_13450 [bla2] inhibits beta-Lactam antibiotics.

[Genes]
I633_03120: muropeptide transport protein [K08218]
I633_08505: beta-hexosaminidase [K01207; EC 3.2.1.52]
I633_20115: beta-lactamase [K01467; EC 3.5.2.6]
I633_14950: TonB-like protein [K02172]
I633_14945: BlaI family transcriptional regulator [K02171]
I633_01020: acriflavine resistance protein a [K03585]
I633_03470: HlyD family secretion protein [K03585]
I633_11980: HlyD family secretion protein [K03585]
I633_01025: acriflavine resistance protein B [K18138]
I633_03195: outer membrane channel protein [K12340]
I633_02320: bifunctional murein transglycosylase/transpeptidase [K05366; EC 2.4.99.28, 3.4.16.4]
I633_15645: peptidoglycan synthetase FtsI [K03587; EC 3.4.16.4]
I633_13450: beta-lactamase [K17837; EC 3.5.2.6]
